Central Metabolism in Anaerovorax odorimutans DSM 5092
Subsystem of EMBL GEMs Anaerovorax odorimutans DSM 5092, a genome-scale metabolic model of Anaerovorax odorimutans DSM 5092. It holds 6 reactions and 4 genes.
The model file names no subsystems; reactions are grouped by the subsystem or pathway that their identifiers have in BiGG, VMH, KEGG or MetaCyc, so a group may be only a fragment of its pathway.

reaction | equation | compartment | EC | gene rule | PMID
GHBDHy: Gamma-hydroxybutyrate dehydrogenase (NADPH) | H+ + Nicotinamide adenine dinucleotide phosphate - reduced + Succinic semialdehyde ⇌ Gamma-hydroxybutyrate + Nicotinamide adenine dinucleotide phosphate | cytosol | 1.1.1.-, 1.1.1. | - | -
OCOAT3r: 3-oxoacid CoA-transferase (Succinyl-CoA: 4-hydroxybutanoate) | Gamma-hydroxybutyrate + Succinyl-CoA ⇌ Succinate + 4-Hydroxybutanoyl-CoA | cytosol | - | WP_027398164.1 | -
INS2D: Inositol 2-dehydrogenase | Myo-Inositol + Nicotinamide adenine dinucleotide → H+ + Nicotinamide adenine dinucleotide - reduced + 2-Inosose | cytosol | 1.1.1.18 | WP_037372581.1 | -
OCOAT1: 3-oxoacid CoA-transferase (Succinyl-CoA: acetoacetate) | Acetoacetate + Succinyl-CoA → Acetoacetyl-CoA + Succinate | cytosol | 2.8.3.5 | WP_027398164.1 | -
PPDK: Pyruvate,phosphate dikinase. | ATP + Phosphate + Pyruvate → AMP + H+ + Phosphoenolpyruvate + Diphosphate | cytosol | 2.7.9.1 | WP_027399329.1 | -
VACOAI: Vinylacetyl-CoA Delta-isomerase | Vinylacetyl-CoA ⇌ Crotonoyl-CoA | cytosol | 5.3.3.3 | WP_027398162.1 | -